AGORA2 Salmonella enterica subsp enterica serovar Enteritidis str CVM 81 2490: Fatty acid synthesis
Organism: Salmonella enterica subsp enterica serovar Enteritidis str CVM 81 2490
127 reactions and 8 genes.

reaction | equation | compartment | EC | gene rule | PMID
EAR10M11x: 10-methyl-trans-undec-2-enoyl-ACPNAD+ oxidoreductase (A-specific) | 10-methyl-trans-undec-2-enoyl-ACP + H+ + NADH => 10-methyl-undecanoyl-ACP + NAD+ | cytosol | 1.3.1.9 | SEEE2490_RS37270 | -
3OAS10M11: 10-methyl-undecanoyl-ACPmalonyl-[acyl-carrier-protein] C-acyltransferase (decarboxylating) | 10-methyl-undecanoyl-ACP + H+ + Malonyl-[acyl-carrier protein] => 12-methyl-3-oxo-tridecanoyl-ACP + acyl carrier protein + CO2 | cytosol | 2.3.1.41 | SEEE2490_RS28105 and SEEE2490_RS28085 | -
3OAR12M13: 12-methyl-3-oxo-tridecanoyl-ACPNADP+ oxidoreductase | 12-methyl-3-oxo-tridecanoyl-ACP + H+ + NADPH <=> 12-methyl-3-hydroxy-tridecanoyl-ACP + NADP+ | cytosol | 1.1.1.100 | SEEE2490_RS28095 | -
FAS140ACPrev: Fatty-acyl-ACP synthase (n-C14:0ACP), reversed | acyl carrier protein + CO2 + H2O + Myristoyl-ACP (n-C14:0ACP) + 2 NADP+ => Dodecanoyl-ACP (n-C12:0ACP) + 3 H+ + Malonyl-[acyl-carrier protein] + 2 NADPH | cytosol | - | - | -
3OAS140: 3-oxoacyl-[acyl-carrier-protein] synthase (n-C14:0) | Dodecanoyl-ACP (n-C12:0ACP) + H+ + Malonyl-[acyl-carrier protein] => 3-Oxotetradecanoyl-[acyl-carrier protein] + acyl carrier protein + CO2 | cytosol | 2.3.1.41 | (SEEE2490_RS28105 and SEEE2490_RS28085) or SEEE2490_RS26580 | -
3OAR140: 3-oxoacyl-[acyl-carrier-protein] reductase (n-C14:0) | 3-Oxotetradecanoyl-[acyl-carrier protein] + H+ + NADPH <=> (R)-3-Hydroxytetradecanoyl-[acyl-carrier protein] + NADP+ | cytosol | 1.1.1.100 | SEEE2490_RS28095 | -
3HAD140: 3-hydroxyacyl-[acyl-carrier-protein] dehydratase (n-C14:0) | (R)-3-Hydroxytetradecanoyl-[acyl-carrier protein] => H2O + trans-Tetradec-2-enoyl-[acyl-carrier protein] | cytosol | 4.2.1.59 | - | -
EAR140x: enoyl-[acyl-carrier-protein] reductase (NADH) (n-C14:0) | H+ + NADH + trans-Tetradec-2-enoyl-[acyl-carrier protein] => Myristoyl-ACP (n-C14:0ACP) + NAD+ | cytosol | 1.3.1.9 | SEEE2490_RS37270 | -
3OAS160: 3-oxoacyl-[acyl-carrier-protein] synthase (n-C16:0) | H+ + Malonyl-[acyl-carrier protein] + Myristoyl-ACP (n-C14:0ACP) => 3-Oxohexadecanoyl-[acyl-carrier protein] + acyl carrier protein + CO2 | cytosol | 2.3.1.41 | (SEEE2490_RS28085 and SEEE2490_RS28105) or SEEE2490_RS26580 | -
3OAR160: 3-oxoacyl-[acyl-carrier-protein] reductase (n-C16:0) | 3-Oxohexadecanoyl-[acyl-carrier protein] + H+ + NADPH <=> R-3-hydroxypalmitoyl-[acyl-carrier protein] + NADP+ | cytosol | 1.1.1.100 | SEEE2490_RS28095 | -
3HAD160: 3-hydroxyacyl-[acyl-carrier-protein] dehydratase (n-C16:0) | R-3-hydroxypalmitoyl-[acyl-carrier protein] => H2O + trans-Hexadec-2-enoyl-[acyl-carrier protein] | cytosol | 4.2.1.59 | - | -
EAR160x: enoyl-[acyl-carrier-protein] reductase (NADH) (n-C16:0) | H+ + NADH + trans-Hexadec-2-enoyl-[acyl-carrier protein] => NAD+ + Palmitoyl-ACP (n-C16:0ACP) | cytosol | 1.3.1.9 | SEEE2490_RS37270 | -
3OAS180: 3-oxoacyl-[acyl-carrier-protein] synthase (n-C18:0) | H+ + Malonyl-[acyl-carrier protein] + Palmitoyl-ACP (n-C16:0ACP) => 3-Oxooctadecanoyl-[acyl-carrier protein] + acyl carrier protein + CO2 | cytosol | 2.3.1.41 | SEEE2490_RS28085 and SEEE2490_RS28105 | -
3OAR180: 3-oxoacyl-[acyl-carrier-protein] reductase (n-C18:0) | 3-Oxooctadecanoyl-[acyl-carrier protein] + H+ + NADPH <=> (R)-3-Hydroxyoctadecanoyl-[acyl-carrier protein] + NADP+ | cytosol | 1.1.1.100 | SEEE2490_RS28095 | -
3HAD180: 3-hydroxyacyl-[acyl-carrier-protein] dehydratase (n-C18:0) | (R)-3-Hydroxyoctadecanoyl-[acyl-carrier protein] => H2O + trans-octadec-2-enoyl-[acyl-carrier protein] | cytosol | 4.2.1.59 | - | -
EAR180x: enoyl-[acyl-carrier-protein] reductase (NADH) (n-C18:0) | H+ + NADH + trans-octadec-2-enoyl-[acyl-carrier protein] => NAD+ + Octadecanoyl-ACP (n-C18:0ACP) | cytosol | 1.3.1.9 | SEEE2490_RS37270 | -
3OAS100: 3-oxoacyl-[acyl-carrier-protein] synthase (n-C10:0) | H+ + Malonyl-[acyl-carrier protein] + Octanoyl-ACP (n-C8:0ACP) => 3-Oxodecanoyl-[acyl-carrier protein] + acyl carrier protein + CO2 | cytosol | 2.3.1.41 | (SEEE2490_RS28085 and SEEE2490_RS28105) or SEEE2490_RS26580 | -
3OAR100: 3-oxoacyl-[acyl-carrier-protein] reductase (n-C10:0) | 3-Oxodecanoyl-[acyl-carrier protein] + H+ + NADPH <=> (R)-3-Hydroxydecanoyl-[acyl-carrier protein] + NADP+ | cytosol | 1.1.1.100 | SEEE2490_RS28095 | -
3HAD100: 3-hydroxyacyl-[acyl-carrier-protein] dehydratase (n-C10:0) | (R)-3-Hydroxydecanoyl-[acyl-carrier protein] => H2O + trans-Dec-2-enoyl-[acyl-carrier protein] | cytosol | 4.2.1.59 | - | -
EAR100x: enoyl-[acyl-carrier-protein] reductase (NADH) (n-C10:0) | H+ + NADH + trans-Dec-2-enoyl-[acyl-carrier protein] => Decanoyl-ACP (n-C10:0ACP) + NAD+ | cytosol | 1.3.1.9 | SEEE2490_RS37270 | -
3OAS120: 3-oxoacyl-[acyl-carrier-protein] synthase (n-C12:0) | Decanoyl-ACP (n-C10:0ACP) + H+ + Malonyl-[acyl-carrier protein] => 3-Oxododecanoyl-[acyl-carrier protein] + acyl carrier protein + CO2 | cytosol | 2.3.1.41 | (SEEE2490_RS28085 and SEEE2490_RS28105) or SEEE2490_RS26580 | -
3OAR120: 3-oxoacyl-[acyl-carrier-protein] reductase (n-C12:0) | 3-Oxododecanoyl-[acyl-carrier protein] + H+ + NADPH <=> (R)-3-Hydroxydodecanoyl-[acyl-carrier protein] + NADP+ | cytosol | 1.1.1.100 | SEEE2490_RS28095 | -
3HAD120: 3-hydroxyacyl-[acyl-carrier-protein] dehydratase (n-C12:0) | (R)-3-Hydroxydodecanoyl-[acyl-carrier protein] => H2O + trans-Dodec-2-enoyl-[acyl-carrier protein] | cytosol | 4.2.1.59 | - | -
EAR120x: enoyl-[acyl-carrier-protein] reductase (NADH) (n-C12:0) | H+ + NADH + trans-Dodec-2-enoyl-[acyl-carrier protein] => Dodecanoyl-ACP (n-C12:0ACP) + NAD+ | cytosol | 1.3.1.9 | SEEE2490_RS37270 | -
3OAS10M12: 10-methyl-dodecanoyl-ACPmalonyl-[acyl-carrier-protein] C-acyltransferase (decarboxylating) | 10-methyl-dodecanoyl-ACP + H+ + Malonyl-[acyl-carrier protein] => 12-methyl-3-oxo-tetra-decanoyl-ACP + acyl carrier protein + CO2 | cytosol | 2.3.1.41 | SEEE2490_RS28105 and SEEE2490_RS28085 | -
3OAR12M14: 12-methyl-3-oxo-tetra-decanoyl-ACPNADP+ oxidoreductase | 12-methyl-3-oxo-tetra-decanoyl-ACP + H+ + NADPH <=> 12-methyl-3-hydroxy-tetra-decanoyl-ACP + NADP+ | cytosol | 1.1.1.100 | SEEE2490_RS28095 | -
3HAD12M14: 12-methyl-3-hydroxy-tetra-decanoyl-ACP hydro-lyase | 12-methyl-3-hydroxy-tetra-decanoyl-ACP => 12-methyl-trans-tetra-dec-2-enoyl-ACP + H2O | cytosol | 4.2.1.59 | - | -
EAR12M14x: 12-methyl-trans-tetra-dec-2-enoyl-ACPNAD+ oxidoreductase (A-specific) | 12-methyl-trans-tetra-dec-2-enoyl-ACP + H+ + NADH => 12-methyl-tetra-decanoyl-ACP + NAD+ | cytosol | 1.3.1.9 | SEEE2490_RS37270 | -
3OAS12M14: 12-methyl-tetra-decanoyl-ACPmalonyl-[acyl-carrier-protein] C-acyltransferase (decarboxylating) | 12-methyl-tetra-decanoyl-ACP + H+ + Malonyl-[acyl-carrier protein] => 14-methyl-3-oxo-hexa-decanoyl-ACP + acyl carrier protein + CO2 | cytosol | 2.3.1.41 | SEEE2490_RS28085 and SEEE2490_RS28105 | -
3OAR14M16: 14-methyl-3-oxo-hexa-decanoyl-ACPNADP+ oxidoreductase | 14-methyl-3-oxo-hexa-decanoyl-ACP + H+ + NADPH <=> 14-methyl-3-hydroxy-hexa-decanoyl-ACP + NADP+ | cytosol | 1.1.1.100 | SEEE2490_RS28095 | -
3HAD14M16: 14-methyl-3-hydroxy-hexa-decanoyl-ACP hydro-lyase | 14-methyl-3-hydroxy-hexa-decanoyl-ACP => 14-methyl-trans-hexa-dec-2-enoyl-ACP + H2O | cytosol | 4.2.1.59 | - | -
EAR14M16x: 14-methyl-trans-hexa-dec-2-enoyl-ACPNAD+ oxidoreductase (A-specific) | 14-methyl-trans-hexa-dec-2-enoyl-ACP + H+ + NADH => 14-methyl-hexa-decanoyl-ACP + NAD+ | cytosol | 1.3.1.9 | SEEE2490_RS37270 | -
3OAS11M12: 11-methyl-dodecanoyl-ACPmalonyl-[acyl-carrier-protein] C-acyltransferase (decarboxylating) | 11-methyl-dodecanoyl-ACP + H+ + Malonyl-[acyl-carrier protein] => 13-methyl-3-oxo-tetra-decanoyl-ACP + acyl carrier protein + CO2 | cytosol | 2.3.1.41 | SEEE2490_RS28105 and SEEE2490_RS28085 | -
3OAR13M14: 13-methyl-3-oxo-tetra-decanoyl-ACPNADP+ oxidoreductase | 13-methyl-3-oxo-tetra-decanoyl-ACP + H+ + NADPH <=> 13-methyl-3-hydroxy-tetra-decanoyl-ACP + NADP+ | cytosol | 1.1.1.100 | SEEE2490_RS28095 | -
3HAD13M14: 13-methyl-3-hydroxy-tetra-decanoyl-ACP hydro-lyase | 13-methyl-3-hydroxy-tetra-decanoyl-ACP => 13-methyl-trans-tetra-dec-2-enoyl-ACP + H2O | cytosol | 4.2.1.59 | - | -
EAR13M14x: 13-methyl-trans-tetra-dec-2-enoyl-ACPNAD+ oxidoreductase (A-specific) | 13-methyl-trans-tetra-dec-2-enoyl-ACP + H+ + NADH => 13-methyl-tetra-decanoyl-ACP + NAD+ | cytosol | 1.3.1.9 | SEEE2490_RS37270 | -
3OAS13M14: 13-methyl-tetra-decanoyl-ACPmalonyl-[acyl-carrier-protein] C-acyltransferase (decarboxylating) | 13-methyl-tetra-decanoyl-ACP + H+ + Malonyl-[acyl-carrier protein] => 15-methyl-3-oxo-hexa-decanoyl-ACP + acyl carrier protein + CO2 | cytosol | 2.3.1.41 | SEEE2490_RS28085 and SEEE2490_RS28105 | -
3OAR15M16: 15-methyl-3-oxo-hexa-decanoyl-ACPNADP+ oxidoreductase | 15-methyl-3-oxo-hexa-decanoyl-ACP + H+ + NADPH <=> 15-methyl-3-hydroxy-hexa-decanoyl-ACP + NADP+ | cytosol | 1.1.1.100 | SEEE2490_RS28095 | -
3HAD15M16: 15-methyl-3-hydroxy-hexa-decanoyl-ACP hydro-lyase | 15-methyl-3-hydroxy-hexa-decanoyl-ACP => 15-methyl-trans-hexa-dec-2-enoyl-ACP + H2O | cytosol | 4.2.1.59 | - | -
EAR15M16x: 15-methyl-trans-hexa-dec-2-enoyl-ACPNAD+ oxidoreductase (A-specific) | 15-methyl-trans-hexa-dec-2-enoyl-ACP + H+ + NADH => 15-methyl-hexa-decanoyl-ACP + NAD+ | cytosol | 1.3.1.9 | SEEE2490_RS37270 | -
3OAS12M13: 12-methyl-tridecanoyl-ACPmalonyl-[acyl-carrier-protein] C-acyltransferase (decarboxylating) | 12-methyl-tridecanoyl-ACP + H+ + Malonyl-[acyl-carrier protein] => 14-methyl-3-oxo-pentadecanoyl-ACP + acyl carrier protein + CO2 | cytosol | 2.3.1.41 | SEEE2490_RS28105 and SEEE2490_RS28085 | -
3OAR14M15: 14-methyl-3-oxo-pentadecanoyl-ACPNADP+ oxidoreductase | 14-methyl-3-oxo-pentadecanoyl-ACP + H+ + NADPH <=> 14-methyl-3-hydroxy-pentadecanoyl-ACP + NADP+ | cytosol | 1.1.1.100 | SEEE2490_RS28095 | -
3OAS2M3: 2-methylpropionyl-ACPmalonyl-[acyl-carrier-protein] C-acyltransferase (decarboxylating) | 2-methylpropionyl-ACP,isobutyryl-ACP + H+ + Malonyl-[acyl-carrier protein] => 4-methyl-3-oxo-pentanoyl-ACP + acyl carrier protein + CO2 | cytosol | 2.3.1.41 | SEEE2490_RS28085 and SEEE2490_RS28105 | -
3OAR4M5: 4-methyl-3-oxo-pentanoyl-ACPNADP+ oxidoreductase | 4-methyl-3-oxo-pentanoyl-ACP + H+ + NADPH <=> 4-methyl-3-hydroxy-pentanoyl-ACP + NADP+ | cytosol | 1.1.1.100 | SEEE2490_RS28095 | -
3OAS3M4: 3-methylbutanoyl-ACPmalonyl-[acyl-carrier-protein] C-acyltransferase (decarboxylating) | 3-methylbutanoyl-ACP,isovaleryl-ACP + H+ + Malonyl-[acyl-carrier protein] => 5-methyl-3-oxo-hexanoyl-ACP + acyl carrier protein + CO2 | cytosol | 2.3.1.41 | SEEE2490_RS28105 and SEEE2490_RS28085 | -
3OAR5M6: 5-methyl-3-oxo-hexanoyl-ACPNADP+ oxidoreductase | 5-methyl-3-oxo-hexanoyl-ACP + H+ + NADPH <=> 5-methyl-3-hydroxy-hexanoyl-ACP + NADP+ | cytosol | 1.1.1.100 | SEEE2490_RS28095 | -
3HAD5M6: 5-methyl-3-hydroxy-hexanoyl-ACP hydro-lyase | 5-methyl-3-hydroxy-hexanoyl-ACP => 5-methyl-trans-hex-2-enoyl-ACP + H2O | cytosol | 4.2.1.59 | - | -
EAR5M6x: 5-methyl-trans-hex-2-enoyl-ACPNAD+ oxidoreductase (A-specific) | 5-methyl-trans-hex-2-enoyl-ACP + H+ + NADH => 5-methyl-hexanoyl-ACP + NAD+ | cytosol | 1.3.1.9 | SEEE2490_RS37270 | -
3OAS5M6: 5-methyl-hexanoyl-ACPmalonyl-[acyl-carrier-protein] C-acyltransferase (decarboxylating) | 5-methyl-hexanoyl-ACP + H+ + Malonyl-[acyl-carrier protein] => 7-methyl-3-oxo-octanoyl-ACP + acyl carrier protein + CO2 | cytosol | 2.3.1.41 | SEEE2490_RS28085 and SEEE2490_RS28105 | -
3OAR7M8: 7-methyl-3-oxo-octanoyl-ACPNADP+ oxidoreductase | 7-methyl-3-oxo-octanoyl-ACP + H+ + NADPH <=> 7-methyl-3-hydroxy-octanoyl-ACP + NADP+ | cytosol | 1.1.1.100 | SEEE2490_RS28095 | -
3HAD7M8: 7-methyl-3-hydroxy-octanoyl-ACP hydro-lyase | 7-methyl-3-hydroxy-octanoyl-ACP => 7-methyl-trans-oct-2-enoyl-ACP + H2O | cytosol | 4.2.1.59 | - | -
EAR7M8x: 7-methyl-trans-oct-2-enoyl-ACPNAD+ oxidoreductase (A-specific) | 7-methyl-trans-oct-2-enoyl-ACP + H+ + NADH => 7-methyl-octanoyl-ACP + NAD+ | cytosol | 1.3.1.9 | SEEE2490_RS37270 | -
3OAS7M8: 7-methyl-octanoyl-ACPmalonyl-[acyl-carrier-protein] C-acyltransferase (decarboxylating) | 7-methyl-octanoyl-ACP + H+ + Malonyl-[acyl-carrier protein] => 9-methyl-3-oxo-decanoyl-ACP + acyl carrier protein + CO2 | cytosol | 2.3.1.41 | SEEE2490_RS28085 and SEEE2490_RS28105 | -
3OAR9M10: 9-methyl-3-oxo-decanoyl-ACPNADP+ oxidoreductase | 9-methyl-3-oxo-decanoyl-ACP + H+ + NADPH <=> 9-methyl-3-hydroxy-decanoyl-ACP + NADP+ | cytosol | 1.1.1.100 | SEEE2490_RS28095 | -
3HAD9M10: 9-methyl-3-hydroxy-decanoyl-ACP hydro-lyase | 9-methyl-3-hydroxy-decanoyl-ACP => 9-methyl-trans-dec-2-enoyl-ACP + H2O | cytosol | 4.2.1.59 | - | -
EAR9M10x: 9-methyl-trans-dec-2-enoyl-ACPNAD+ oxidoreductase (A-specific) | 9-methyl-trans-dec-2-enoyl-ACP + H+ + NADH => 9-methyl-decanoyl-ACP + NAD+ | cytosol | 1.3.1.9 | SEEE2490_RS37270 | -
3OAS9M10: 9-methyl-decanoyl-ACPmalonyl-[acyl-carrier-protein] C-acyltransferase (decarboxylating) | 9-methyl-decanoyl-ACP + H+ + Malonyl-[acyl-carrier protein] => 11-methyl-3-oxo-dodecanoyl-ACP + acyl carrier protein + CO2 | cytosol | 2.3.1.41 | SEEE2490_RS28085 and SEEE2490_RS28105 | -
3OAR11M12: 11-methyl-3-oxo-dodecanoyl-ACPNADP+ oxidoreductase | 11-methyl-3-oxo-dodecanoyl-ACP + H+ + NADPH <=> 11-methyl-3-hydroxy-dodecanoyl-ACP + NADP+ | cytosol | 1.1.1.100 | SEEE2490_RS28095 | -
3HAD11M12: 11-methyl-3-hydroxy-dodecanoyl-ACP hydro-lyase | 11-methyl-3-hydroxy-dodecanoyl-ACP => 11-methyl-trans-dodec-2-enoyl-ACP + H2O | cytosol | 4.2.1.59 | - | -
EAR11M12x: 11-methyl-trans-dodec-2-enoyl-ACPNAD+ oxidoreductase (A-specific) | 11-methyl-trans-dodec-2-enoyl-ACP + H+ + NADH => 11-methyl-dodecanoyl-ACP + NAD+ | cytosol | 1.3.1.9 | SEEE2490_RS37270 | -
3OAS4M3O6: 4-methyl-3-oxo-hexanoyl-ACPmalonyl-[acyl-carrier-protein] C-acyltransferase (decarboxylating) | 2-methylbutanoyl-ACP,2-methylbutyryl-ACP + H+ + Malonyl-[acyl-carrier protein] => 4-methyl-3-oxo-hexanoyl-ACP + acyl carrier protein + CO2 | cytosol | 2.3.1.41 | SEEE2490_RS28105 and SEEE2490_RS28085 | -
3OAR4M6: 4-methyl-3-oxo-hexanoyl-ACPNADP+ oxidoreductase | 4-methyl-3-oxo-hexanoyl-ACP + H+ + NADPH <=> 4-methyl-3-hydroxy-hexanoyl-ACP + NADP+ | cytosol | 1.1.1.100 | SEEE2490_RS28095 | -
3HAD4M6: 4-methyl-3-hydroxy-hexanoyl-ACP hydro-lyase | 4-methyl-3-hydroxy-hexanoyl-ACP => 4-methyl-trans-hex-2-enoyl-ACP + H2O | cytosol | 4.2.1.59 | - | -
EAR4M6x: 4-methyl-trans-hex-2-enoyl-ACPNAD+ oxidoreductase (A-specific) | 4-methyl-trans-hex-2-enoyl-ACP + H+ + NADH => 4-methyl-hexanoyl-ACP + NAD+ | cytosol | 1.3.1.9 | SEEE2490_RS37270 | -
3OAS4M6: 4-methyl-hexanoyl-ACPmalonyl-[acyl-carrier-protein] C-acyltransferase (decarboxylating) | 4-methyl-hexanoyl-ACP + H+ + Malonyl-[acyl-carrier protein] => 6-methyl-3-oxo-octanoyl-ACP + acyl carrier protein + CO2 | cytosol | 2.3.1.41 | SEEE2490_RS28105 and SEEE2490_RS28085 | -
3OAR6M8: 6-methyl-3-oxo-octanoyl-ACPNADP+ oxidoreductase | 6-methyl-3-oxo-octanoyl-ACP + H+ + NADPH <=> 6-methyl-3-hydroxy-octanoyl-ACP + NADP+ | cytosol | 1.1.1.100 | SEEE2490_RS28095 | -
3HAD6M8: 6-methyl-3-hydroxy-octanoyl-ACP hydro-lyase | 6-methyl-3-hydroxy-octanoyl-ACP => 6-methyl-trans-oct-2-enoyl-ACP + H2O | cytosol | 4.2.1.59 | - | -
EAR6M8x: 6-methyl-trans-oct-2-enoyl-ACPNAD+ oxidoreductase (A-specific) | 6-methyl-trans-oct-2-enoyl-ACP + H+ + NADH => 6-methyl-octanoyl-ACP + NAD+ | cytosol | 1.3.1.9 | SEEE2490_RS37270 | -
3OAS6M8: 6-methyl-octanoyl-ACPmalonyl-[acyl-carrier-protein] C-acyltransferase (decarboxylating) | 6-methyl-octanoyl-ACP + H+ + Malonyl-[acyl-carrier protein] => 8-methyl-3-oxo-decanoyl-ACP + acyl carrier protein + CO2 | cytosol | 2.3.1.41 | SEEE2490_RS28085 and SEEE2490_RS28105 | -
3OAR8M10: 8-methyl-3-oxo-decanoyl-ACPNADP+ oxidoreductase | 8-methyl-3-oxo-decanoyl-ACP + H+ + NADPH <=> 8-methyl-3-hydroxy-decanoyl-ACP + NADP+ | cytosol | 1.1.1.100 | SEEE2490_RS28095 | -
3HAD8M10: 8-methyl-3-hydroxy-decanoyl-ACP hydro-lyase | 8-methyl-3-hydroxy-decanoyl-ACP => 8-methyl-trans-dec-2-enoyl-ACP + H2O | cytosol | 4.2.1.59 | - | -
EAR8M10x: 8-methyl-trans-dec-2-enoyl-ACPNAD+ oxidoreductase (A-specific) | 8-methyl-trans-dec-2-enoyl-ACP + H+ + NADH => 8-methyl-decanoyl-ACP + NAD+ | cytosol | 1.3.1.9 | SEEE2490_RS37270 | -
3OAS8M10: 8-methyl-decanoyl-ACPmalonyl-[acyl-carrier-protein] C-acyltransferase (decarboxylating) | 8-methyl-decanoyl-ACP + H+ + Malonyl-[acyl-carrier protein] => 10-methyl-3-oxo-dodecanoyl-ACP + acyl carrier protein + CO2 | cytosol | 2.3.1.41 | SEEE2490_RS28105 and SEEE2490_RS28085 | -
3OAR10M12: 10-methyl-3-oxo-dodecanoyl-ACPNADP+ oxidoreductase | 10-methyl-3-oxo-dodecanoyl-ACP + H+ + NADPH <=> 10-methyl-3-hydroxy-dodecanoyl-ACP + NADP+ | cytosol | 1.1.1.100 | SEEE2490_RS28095 | -
3HAD10M12: 10-methyl-3-hydroxy-dodecanoyl-ACP hydro-lyase | 10-methyl-3-hydroxy-dodecanoyl-ACP => 10-methyl-trans-dodec-2-enoyl-ACP + H2O | cytosol | 4.2.1.59 | - | -
EAR10M12x: 10-methyl-trans-dodec-2-enoyl-ACPNAD+ oxidoreductase (A-specific) | 10-methyl-trans-dodec-2-enoyl-ACP + H+ + NADH => 10-methyl-dodecanoyl-ACP + NAD+ | cytosol | 1.3.1.9 | SEEE2490_RS37270 | -
3OAS4M5: 4-methyl-pentanoyl-ACPmalonyl-[acyl-carrier-protein] C-acyltransferase (decarboxylating) | 4-methyl-pentanoyl-ACP + H+ + Malonyl-[acyl-carrier protein] => 6-methyl-3-oxo-heptanoyl-ACP + acyl carrier protein + CO2 | cytosol | 2.3.1.41 | SEEE2490_RS28085 and SEEE2490_RS28105 | -
3OAR6M7: 6-methyl-3-oxo-heptanoyl-ACPNADP+ oxidoreductase | 6-methyl-3-oxo-heptanoyl-ACP + H+ + NADPH <=> 6-methyl-3-hydroxy-heptanoyl-ACP + NADP+ | cytosol | 1.1.1.100 | SEEE2490_RS28095 | -
3OAS60: 3-oxoacyl-[acyl-carrier-protein] synthase (n-C6:0) | Butyryl-ACP (n-C4:0ACP) + H+ + Malonyl-[acyl-carrier protein] => 3-Oxohexanoyl-[acyl-carrier protein] + acyl carrier protein + CO2 | cytosol | 2.3.1.41 | (SEEE2490_RS28105 and SEEE2490_RS28085) or SEEE2490_RS26580 | -
3OAR60: 3-oxoacyl-[acyl-carrier-protein] reductase (n-C6:0) | 3-Oxohexanoyl-[acyl-carrier protein] + H+ + NADPH <=> (R)-3-Hydroxyhexanoyl-[acyl-carrier protein] + NADP+ | cytosol | 1.1.1.100 | SEEE2490_RS28095 | -
3HAD60: 3-hydroxyacyl-[acyl-carrier-protein] dehydratase (n-C6:0) | (R)-3-Hydroxyhexanoyl-[acyl-carrier protein] => H2O + trans-Hex-2-enoyl-[acyl-carrier protein] | cytosol | 4.2.1.59 | - | -
EAR60x: enoyl-[acyl-carrier-protein] reductase (NADH) (n-C6:0) | H+ + NADH + trans-Hex-2-enoyl-[acyl-carrier protein] => Hexanoyl-ACP (n-C6:0ACP) + NAD+ | cytosol | 1.3.1.9 | SEEE2490_RS37270 | -
3OAS80: 3-oxoacyl-[acyl-carrier-protein] synthase (n-C8:0) | H+ + Hexanoyl-ACP (n-C6:0ACP) + Malonyl-[acyl-carrier protein] => 3-Oxooctanoyl-[acyl-carrier protein] + acyl carrier protein + CO2 | cytosol | 2.3.1.41 | (SEEE2490_RS28105 and SEEE2490_RS28085) or SEEE2490_RS26580 | -
3OAR80: 3-oxoacyl-[acyl-carrier-protein] reductase (n-C8:0) | 3-Oxooctanoyl-[acyl-carrier protein] + H+ + NADPH <=> (R)-3-Hydroxyoctanoyl-[acyl-carrier protein] + NADP+ | cytosol | 1.1.1.100 | SEEE2490_RS28095 | -
3HAD80: 3-hydroxyacyl-[acyl-carrier-protein] dehydratase (n-C8:0) | (R)-3-Hydroxyoctanoyl-[acyl-carrier protein] => H2O + trans-Oct-2-enoyl-[acyl-carrier protein] | cytosol | 4.2.1.59 | - | -
EAR80x: enoyl-[acyl-carrier-protein] reductase (NADH) (n-C8:0) | H+ + NADH + trans-Oct-2-enoyl-[acyl-carrier protein] => NAD+ + Octanoyl-ACP (n-C8:0ACP) | cytosol | 1.3.1.9 | SEEE2490_RS37270 | -
3OAS6M7: 6-methyl-heptanoyl-ACPmalonyl-[acyl-carrier-protein] C-acyltransferase (decarboxylating) | 6-methyl-heptanoyl-ACP + H+ + Malonyl-[acyl-carrier protein] => 8-methyl-3-oxo-nonanoyl-ACP + acyl carrier protein + CO2 | cytosol | 2.3.1.41 | SEEE2490_RS28105 and SEEE2490_RS28085 | -
3OAR8M9: 8-methyl-3-oxo-nonanoyl-ACPNADP+ oxidoreductase | 8-methyl-3-oxo-nonanoyl-ACP + H+ + NADPH <=> 8-methyl-3-hydroxy-nonanoyl-ACP + NADP+ | cytosol | 1.1.1.100 | SEEE2490_RS28095 | -
3OAS8M9: 8-methyl-nonanoyl-ACPmalonyl-[acyl-carrier-protein] C-acyltransferase (decarboxylating) | 8-methyl-nonanoyl-ACP + H+ + Malonyl-[acyl-carrier protein] => 10-methyl-3-oxo-undecanoyl-ACP + acyl carrier protein + CO2 | cytosol | 2.3.1.41 | SEEE2490_RS28085 and SEEE2490_RS28105 | -
3OAR10M11: 10-methyl-3-oxo-undecanoyl-ACPNADP+ oxidoreductase | 10-methyl-3-oxo-undecanoyl-ACP + H+ + NADPH <=> 10-methyl-3-hydroxy-undecanoyl-ACP + NADP+ | cytosol | 1.1.1.100 | SEEE2490_RS28095 | -
KAS14: beta-ketoacyl-ACP synthase | Acetyl-ACP + H+ + Malonyl-[acyl-carrier protein] => acyl carrier protein + Acetoacetyl-ACP + CO2 | cytosol | 2.3.1.41 | (SEEE2490_RS28085 and SEEE2490_RS28105) or SEEE2490_RS26580 | -
3OAR40: 3-oxoacyl-[acyl-carrier-protein] reductase (n-C4:0) | Acetoacetyl-ACP + H+ + NADPH <=> (3R)-3-Hydroxyacyl-[acyl-carrier protein] + NADP+ | cytosol | 1.1.1.100 | SEEE2490_RS28095 | -
3HAD40: 3-hydroxyacyl-[acyl-carrier-protein] dehydratase (n-C4:0) | (3R)-3-Hydroxyacyl-[acyl-carrier protein] => But-2-enoyl-[acyl-carrier protein] + H2O | cytosol | 4.2.1.59 | - | -
EAR40x: enoyl-[acyl-carrier-protein] reductase (NADH) (n-C4:0) | But-2-enoyl-[acyl-carrier protein] + H+ + NADH => Butyryl-ACP (n-C4:0ACP) + NAD+ | cytosol | 1.3.1.9 | SEEE2490_RS37270 | -
EAR12M13x: 12-methyl-trans-tridec-2-enoyl-ACPNAD+ oxidoreductase (A-specific) | 12-methyl-trans-tridec-2-enoyl-ACP + H+ + NADH => 12-methyl-tridecanoyl-ACP + NAD+ | cytosol | 1.3.1.9 | SEEE2490_RS37270 | -
EAR14M15x: 14-methyl-trans-pentadec-2-enoyl-ACPNAD+ oxidoreductase (A-specific) | 14-methyl-trans-pentadec-2-enoyl-ACP + H+ + NADH => 14-methyl-pentadecanoyl-ACP + NAD+ | cytosol | 1.3.1.9 | SEEE2490_RS37270 | -
EAR4M5x: 4-methyl-trans-pent-2-enoyl-ACPNAD+ oxidoreductase (A-specific) | 4-methyl-trans-pent-2-enoyl-ACP + H+ + NADH => 4-methyl-pentanoyl-ACP + NAD+ | cytosol | 1.3.1.9 | SEEE2490_RS37270 | -
EAR6M7x: 6-methyl-trans-hept-2-enoyl-ACPNAD+ oxidoreductase (A-specific) | 6-methyl-trans-hept-2-enoyl-ACP + H+ + NADH => 6-methyl-heptanoyl-ACP + NAD+ | cytosol | 1.3.1.9 | SEEE2490_RS37270 | -
EAR8M9x: 8-methyl-trans-non-2-enoyl-ACPNAD+ oxidoreductase (A-specific) | 8-methyl-trans-non-2-enoyl-ACP + H+ + NADH => 8-methyl-nonanoyl-ACP + NAD+ | cytosol | 1.3.1.9 | SEEE2490_RS37270 | -
ECOAH12: 3-hydroxyacyl-CoA dehydratase (3-hydroxyisobutyryl-CoA) | 2-Methylprop-2-enoyl-CoA + H2O => (S)-3-Hydroxyisobutyryl-CoA | cytosol | 4.2.1.17 | SEEE2490_RS24760 or SEEE2490_RS26530 | -
ECOAH9: 2-Methylprop-2-enoyl-CoA (2-Methylbut-2-enoyl-CoA) | 2-methylcrotonoyl-CoA(4-) + H2O <=> (2S,3S)-3-hydroxy-2-methylbutanoyl-CoA(4-) | cytosol | 4.2.1.17 | SEEE2490_RS26530 or SEEE2490_RS24760 | -
HACD9: 3-hydroxyacyl-CoA dehydrogenase (2-Methylacetoacetyl-CoA) | (2S,3S)-3-hydroxy-2-methylbutanoyl-CoA(4-) + NAD+ <=> 2-methylacetoacetyl-CoA(4-) + H+ + NADH | cytosol | 1.1.1.35 | unknown gene and (SEEE2490_RS26530 or SEEE2490_RS24760) | -
FACOAL140i: Fatty-Acid- Coenzyme A Ligase (Tetradecanoate) | ATP + CoA + tetradecanoate (n-C14:0) => AMP + Diphosphate + Tetradecanoyl-CoA (n-C14:0CoA) | cytosol | 6.2.1.3 | SEEE2490_RS36690 | -
FACOAL160i: C160 Fatty Acid Activation | ATP + CoA + Hexadecanoate (n-C16:0) => AMP + Palmitoyl-CoA (n-C16:0CoA) + Diphosphate | cytosol | 6.2.1.3 | SEEE2490_RS36690 | -
FACOAL161: Fatty-Acid- Coenzyme A Ligase (Hexadecenoate) | ATP + CoA + Hexadecenoate (n-C16:1) <=> AMP + Hexadecenoyl-CoA (n-C16:1CoA) + Diphosphate | cytosol | - | SEEE2490_RS36690 | -
FACOAL180i: C180 Fatty Acid Activation | ATP + CoA + octadecanoate (n-C18:0) => AMP + Diphosphate + Stearoyl-CoA (n-C18:0CoA) | cytosol | 6.2.1.3 | SEEE2490_RS36690 | -
FACOAL181i: C181 Fatty Acid Activation | ATP + CoA + octadecenoate (n-C18:1) => AMP + Octadecenoyl-CoA (n-C18:1CoA) + Diphosphate | cytosol | 6.2.1.3 | SEEE2490_RS36690 | -
FACOALAI15: fatty-acid--CoA ligase (ANTEISO15) | ATP + CoA + Fatty acid (Anteiso-C15:0) <=> fa4coa,Anteiso-C15:0 CoA Anteisopentadecanoyl-CoA + AMP + Diphosphate | cytosol | 6.2.1.3 | SEEE2490_RS36690 | -
FACOALAI17: fatty-acid--CoA ligase (ANTEISO17) | ATP + CoA + Fatty acid (Anteiso-C17:0) <=> fa12coa,Anteiso-C17:0 CoA Anteisoheptadecanoyl-CoA + AMP + Diphosphate | cytosol | 6.2.1.3 | SEEE2490_RS36690 | -
FACOALI14: fatty-acid--CoA ligase (ISO14) | ATP + CoA + Fatty acid (Iso-C14:0) <=> AMP + fa1coa,Iso-C14:0 CoA Isotetradecanoyl-CoA + Diphosphate | cytosol | 6.2.1.3 | SEEE2490_RS36690 | -
FACOALI15: fatty-acid--CoA ligase (ISO15) | ATP + CoA + Fatty acid (Iso-C15:0) <=> AMP + fa3coa,Iso-C15:0 CoA Isopentadecanoyl-CoA + Diphosphate | cytosol | 6.2.1.3 | SEEE2490_RS36690 | -
FACOALI16: fatty-acid--CoA ligase (ISO16) | ATP + CoA + Fatty acid (iso-C16:0) <=> AMP + fa6coa,Iso-C16:0 CoA Isohexadecanoyl-CoA + Diphosphate | cytosol | 6.2.1.3 | SEEE2490_RS36690 | -
FACOALI17: fatty-acid--CoA ligase (ISO17) | ATP + CoA + Fatty acid (Iso-C17:0) <=> AMP + fa11coa, Iso-C17:0 CoA Isoheptadecanoyl-CoA + Diphosphate | cytosol | 6.2.1.3 | SEEE2490_RS36690 | -
HACD1: 3-hydroxyacyl-CoA dehydrogenase (acetoacetyl-CoA) | Acetoacetyl-CoA + H+ + NADH <=> (S)-3-hydroxybutanoyl-CoA(4-) + NAD+ | cytosol | 1.1.1.35 | unknown gene and (SEEE2490_RS26530 or SEEE2490_RS24760) | -
ECOAH1: 3-hydroxyacyl-CoA dehydratase (3-hydroxybutanoyl-CoA) | (S)-3-hydroxybutanoyl-CoA(4-) <=> crotonoyl-CoA(4-) + H2O | cytosol | 4.2.1.17 | SEEE2490_RS26530 or SEEE2490_RS24760 | -
HACD2: 3-hydroxyacyl-CoA dehydrogenase (3-oxohexanoyl-CoA) | 3-Oxohexanoyl-CoA + H+ + NADH <=> (S)-3-Hydroxyhexanoyl-CoA + NAD+ | cytosol | 1.1.1.35 | (SEEE2490_RS24760 or SEEE2490_RS26530) and unknown gene | -
HACD3: 3-hydroxyacyl-CoA dehydrogenase (3-oxooctanoyl-CoA) | 3-Oxooctanoyl-CoA + H+ + NADH <=> (S)-3-Hydroxyoctanoyl-CoA + NAD+ | cytosol | 1.1.1.35 | unknown gene and (SEEE2490_RS26530 or SEEE2490_RS24760) | -
ECOAH3: 3-hydroxyacyl-CoA dehydratase (3-hydroxyoctanoyl-CoA) | (S)-3-Hydroxyoctanoyl-CoA <=> H2O + trans-Oct-2-enoyl-CoA | cytosol | 4.2.1.17 | SEEE2490_RS26530 or SEEE2490_RS24760 | -
HACD4: 3-hydroxyacyl-CoA dehydrogenase (3-oxodecanoyl-CoA) | 3-Oxodecanoyl-CoA + H+ + NADH <=> (S)-3-Hydroxydecanoyl-CoA + NAD+ | cytosol | 1.1.1.35 | unknown gene and (SEEE2490_RS26530 or SEEE2490_RS24760) | -
ECOAH4: 3-hydroxyacyl-CoA dehydratase (3-hydroxydecanoyl-CoA) | (S)-3-Hydroxydecanoyl-CoA <=> trans-Dec-2-enoyl-CoA + H2O | cytosol | 4.2.1.17 | SEEE2490_RS26530 or SEEE2490_RS24760 | -
HACD5: 3-hydroxyacyl-CoA dehydrogenase (3-oxododecanoyl-CoA) | 3-Oxododecanoyl-CoA + H+ + NADH <=> (S)-3-Hydroxydodecanoyl-CoA + NAD+ | cytosol | 1.1.1.35 | unknown gene and (SEEE2490_RS26530 or SEEE2490_RS24760) | -
ECOAH5: 3-hydroxyacyl-CoA dehydratase (3-hydroxydodecanoyl-CoA) | (S)-3-Hydroxydodecanoyl-CoA <=> trans-Dodec-2-enoyl-CoA + H2O | cytosol | 4.2.1.17 | SEEE2490_RS26530 or SEEE2490_RS24760 | -
HACD6: 3-hydroxyacyl-CoA dehydrogenase (3-oxotetradecanoyl-CoA) | 3-Oxotetradecanoyl-CoA + H+ + NADH <=> (S)-3-Hydroxytetradecanoyl-CoA + NAD+ | cytosol | 1.1.1.35 | (SEEE2490_RS26530 or SEEE2490_RS24760) and unknown gene | -
ECOAH6: 3-hydroxyacyl-CoA dehydratase (3-hydroxytetradecanoyl-CoA) | (S)-3-Hydroxytetradecanoyl-CoA <=> H2O + trans-Tetradec-2-enoyl-CoA | cytosol | 4.2.1.17 | SEEE2490_RS26530 or SEEE2490_RS24760 | -
HACD7: 3-hydroxyacyl-CoA dehydrogenase (3-oxohexadecanoyl-CoA) | 3-oxopalmitoyl-CoA(4-) + H+ + NADH <=> (S)-3-Hydroxyhexadecanoyl-CoA + NAD+ | cytosol | 1.1.1.35 | (SEEE2490_RS26530 or SEEE2490_RS24760) and unknown gene | -
ECOAH7: 3-hydroxyacyl-CoA dehydratase (3-hydroxyhexadecanoyl-CoA) | (S)-3-Hydroxyhexadecanoyl-CoA <=> H2O + trans-Hexadec-2-enoyl-CoA | cytosol | 4.2.1.17 | SEEE2490_RS26530 or SEEE2490_RS24760 | -
HADPCOADH3: 3-hydroxyadipyl-CoA dehydrogenase (NADH) | (3S)-3-Hydroxyadipyl-CoA + NAD+ => H+ + NADH + 3-Oxoadipyl-CoA | cytosol | 1.1.1.35 | unknown gene and (SEEE2490_RS24760 or SEEE2490_RS26530) | -